Alanine and aspartate metabolism in Bacillus cereus G9842
Subsystem of AGORA 1.03 Bacillus cereus G9842, a genome-scale metabolic model of Bacillus cereus G9842. It holds 11 reactions and 33 genes.

reaction | equation | compartment | EC | gene rule | PMID
ALAD_R: Alanine dehydrogenase (EC 1.4.1.1) | L-alanine + H2O + NAD+ ⇌ H+ + NADH + Ammonium + pyruvate | cytosol | - | 6666666.58845.peg.519 or 6666666.58845.peg.4650 | -
ALAR: Alanine Racemase | L-alanine ⇌ D-alanine | cytosol | 5.1.1.1 | 6666666.58845.peg.1945 or 6666666.58845.peg.226 | -
ALAALA: D-alanine--D-alanine ligase (EC 6.3.2.4) | 2 D-alanine + ATP → ADP + D-Alanyl-D-alanine + H+ + phosphate | cytosol | - | 6666666.58845.peg.2441 or 6666666.58845.peg.219 | -
DAAD: D-Amino acid dehydrogenase | D-alanine + FAD + H2O → FADH2 + Ammonium + pyruvate | cytosol | 1.4.99.1 | 6666666.58845.peg.2608 | -
ARGSL: Argininosuccinate Lyase | N(omega)-(L-Arginino)succinate ⇌ L-argininium(1+) + Fumarate | cytosol | 4.3.2.1 | 6666666.58845.peg.266 or 6666666.58845.peg.3509 or 6666666.58845.peg.4656 or 6666666.58845.peg.824 | -
ARGSSr: argininosuccinate synthase, reversible | L-aspartate(1-) + ATP + L-citrulline ⇌ AMP + N(omega)-(L-Arginino)succinate + H+ + Diphosphate | cytosol | - | 6666666.58845.peg.4657 | -
ASNS1: Asparagine Synthase (Glutamine-Hydrolysing) | L-aspartate(1-) + ATP + L-glutamine + H2O → AMP + L-asparagine + L-glutamate(1-) + H+ + Diphosphate | cytosol | 6.3.5.4 | 6666666.58845.peg.1061 or 6666666.58845.peg.1610 or 6666666.58845.peg.2092 | -
r0127: L-Asparagine Amidohydrolase / Cyanoamino Acid Metabolism / Nitrogen Metabolism Ec:3.5.1.1 Ec:3.5.1.38 | L-asparagine + H2O → L-aspartate(1-) + Ammonium | cytosol | - | 6666666.58845.peg.1397 or 6666666.58845.peg.3053 | -
ASNS2: asparagine synthetase | L-aspartate(1-) + ATP + Ammonium → AMP + L-asparagine + H+ + Diphosphate | cytosol | 6.3.1.1, 6.3.5.4 | 6666666.58845.peg.1663 | -
ASPT: L-aspartase | L-aspartate(1-) → Fumarate + Ammonium | cytosol | 4.3.1.1 | 6666666.58845.peg.1655 or 6666666.58845.peg.1665 or 6666666.58845.peg.3052 or 6666666.58845.peg.3768 or 6666666.58845.peg.535 | -
ASPTA: Aspartate Transaminase | 2-Oxoglutarate + L-aspartate(1-) ⇌ L-glutamate(1-) + Oxaloacetate | cytosol | 2.6.1.1 | 6666666.58845.peg.1447 or 6666666.58845.peg.1846 or 6666666.58845.peg.2413 or 6666666.58845.peg.2440 or 6666666.58845.peg.251 or 6666666.58845.peg.2562 or 6666666.58845.peg.2634 or 6666666.58845.peg.2987 or 6666666.58845.peg.3726 or 6666666.58845.peg.4927 | -

Genes: 6666666.58845.peg.2441, 6666666.58845.peg.219, 6666666.58845.peg.519, 6666666.58845.peg.4650, 6666666.58845.peg.1945, 6666666.58845.peg.226, 6666666.58845.peg.266, 6666666.58845.peg.3509, 6666666.58845.peg.4656, 6666666.58845.peg.824, 6666666.58845.peg.4657, 6666666.58845.peg.1061, 6666666.58845.peg.1610, 6666666.58845.peg.2092, 6666666.58845.peg.1663, 6666666.58845.peg.1655, 6666666.58845.peg.1665, 6666666.58845.peg.3052, 6666666.58845.peg.3768, 6666666.58845.peg.535, 6666666.58845.peg.1447, 6666666.58845.peg.1846, 6666666.58845.peg.2413, 6666666.58845.peg.2440, 6666666.58845.peg.251, 6666666.58845.peg.2562, 6666666.58845.peg.2634, 6666666.58845.peg.2987, 6666666.58845.peg.3726, 6666666.58845.peg.4927, 6666666.58845.peg.2608, 6666666.58845.peg.1397, 6666666.58845.peg.3053